# Fatty acid metabolism - Corynebacterium diphtheriae INCA 402
KEGG pathway cdh01212
Organism: Corynebacterium diphtheriae INCA 402 (Prokaryotes > Bacteria > Actinomycetota > Corynebacterium)
Genes are placed on KEGG's reference pathway by orthology. The organism may not use every step.
Class: Pathway map

Fatty acid biosynthesis, elongation (module M00083, complete in this genome)
(1) Acetyl-[acyl-carrier protein] + Malonyl-[acyl-carrier protein] => Acetoacetyl-[acp]. Acetyl-[acyl-carrier protein] + Malonyl-[acyl-carrier protein] <=> Acetoacetyl-[acp] + CO2 + Acyl-carrier protein (R04355, EC 2.3.1.-). Catalysed by fatty acid synthase, bacteria type: fas (CDB402_1711).
(2) Acetoacetyl-[acp] => (3R)-3-Hydroxybutanoyl-[acyl-carrier protein]. (3R)-3-Hydroxybutanoyl-[acyl-carrier protein] + NADP+ <=> Acetoacetyl-[acp] + NADPH + H+ (R04533, EC 2.3.1.-). Catalysed by fatty acid synthase, bacteria type: fas.
(3) (3R)-3-Hydroxybutanoyl-[acyl-carrier protein] => But-2-enoyl-[acyl-carrier protein]. (3R)-3-Hydroxybutanoyl-[acyl-carrier protein] <=> But-2-enoyl-[acyl-carrier protein] + H2O (R04428, EC 2.3.1.-). Catalysed by fatty acid synthase, bacteria type: fas.
(4) But-2-enoyl-[acyl-carrier protein] => Butyryl-[acp]. Butyryl-[acp] + NAD+ <=> But-2-enoyl-[acyl-carrier protein] + NADH + H+ (R04429, EC 2.3.1.-). Catalysed by fatty acid synthase, bacteria type: fas.
(5) Butyryl-[acp] + Malonyl-[acyl-carrier protein] => 3-Oxohexanoyl-[acp]. Butyryl-[acp] + Malonyl-[acyl-carrier protein] <=> 3-Oxohexanoyl-[acp] + CO2 + Acyl-carrier protein (R04952, EC 2.3.1.-). Catalysed by fatty acid synthase, bacteria type: fas.
(6) 3-Oxohexanoyl-[acp] => (3R)-3-Hydroxyhexanoyl-[acyl-carrier protein]. (3R)-3-Hydroxyhexanoyl-[acyl-carrier protein] + NADP+ <=> 3-Oxohexanoyl-[acp] + NADPH + H+ (R04953, EC 2.3.1.-). Catalysed by fatty acid synthase, bacteria type: fas.
(7) (3R)-3-Hydroxyhexanoyl-[acyl-carrier protein] => trans-Hex-2-enoyl-[acp]. (3R)-3-Hydroxyhexanoyl-[acyl-carrier protein] <=> trans-Hex-2-enoyl-[acp] + H2O (R04954, EC 2.3.1.-). Catalysed by fatty acid synthase, bacteria type: fas.
(8) trans-Hex-2-enoyl-[acp] => Hexanoyl-[acp]. Hexanoyl-[acp] + NAD+ <=> trans-Hex-2-enoyl-[acp] + NADH + H+ (R04955, EC 2.3.1.-). Catalysed by fatty acid synthase, bacteria type: fas.
(9) Hexanoyl-[acp] + Malonyl-[acyl-carrier protein] => 3-Oxooctanoyl-[acp]. Hexanoyl-[acp] + Malonyl-[acyl-carrier protein] <=> 3-Oxooctanoyl-[acp] + CO2 + Acyl-carrier protein (R04957, EC 2.3.1.-). Catalysed by fatty acid synthase, bacteria type: fas.
(10) 3-Oxooctanoyl-[acp] => (3R)-3-Hydroxyoctanoyl-[acyl-carrier protein]. (3R)-3-Hydroxyoctanoyl-[acyl-carrier protein] + NADP+ <=> 3-Oxooctanoyl-[acp] + NADPH + H+ (R04536, EC 2.3.1.-). Catalysed by fatty acid synthase, bacteria type: fas.
(11) (3R)-3-Hydroxyoctanoyl-[acyl-carrier protein] => trans-Oct-2-enoyl-[acp]. (3R)-3-Hydroxyoctanoyl-[acyl-carrier protein] <=> trans-Oct-2-enoyl-[acp] + H2O (R04537, EC 2.3.1.-). Catalysed by fatty acid synthase, bacteria type: fas.
(12) trans-Oct-2-enoyl-[acp] => Octanoyl-[acp]. Octanoyl-[acp] + NAD+ <=> trans-Oct-2-enoyl-[acp] + NADH + H+ (R04958, EC 2.3.1.-). Catalysed by fatty acid synthase, bacteria type: fas.
(13) Octanoyl-[acp] + Malonyl-[acyl-carrier protein] => 3-Oxodecanoyl-[acp]. Octanoyl-[acp] + Malonyl-[acyl-carrier protein] <=> 3-Oxodecanoyl-[acp] + CO2 + Acyl-carrier protein (R04960, EC 2.3.1.-). Catalysed by fatty acid synthase, bacteria type: fas.
(14) 3-Oxodecanoyl-[acp] => (3R)-3-Hydroxydecanoyl-[acyl-carrier protein]. (3R)-3-Hydroxydecanoyl-[acyl-carrier protein] + NADP+ <=> 3-Oxodecanoyl-[acp] + NADPH (R04534, EC 2.3.1.-). Catalysed by fatty acid synthase, bacteria type: fas.
(15) (3R)-3-Hydroxydecanoyl-[acyl-carrier protein] => trans-Dec-2-enoyl-[acp]. (3R)-3-Hydroxydecanoyl-[acyl-carrier protein] <=> trans-Dec-2-enoyl-[acp] + H2O (R04535, EC 2.3.1.-). Catalysed by fatty acid synthase, bacteria type: fas.
(16) trans-Dec-2-enoyl-[acp] => Decanoyl-[acp]. Decanoyl-[acp] + NAD+ <=> trans-Dec-2-enoyl-[acp] + NADH + H+ (R04961, EC 2.3.1.-). Catalysed by fatty acid synthase, bacteria type: fas.
(17) Decanoyl-[acp] + Malonyl-[acyl-carrier protein] => 3-Oxododecanoyl-[acp]. Decanoyl-[acp] + Malonyl-[acyl-carrier protein] <=> 3-Oxododecanoyl-[acp] + CO2 + Acyl-carrier protein (R04963, EC 2.3.1.-). Catalysed by fatty acid synthase, bacteria type: fas.
(18) 3-Oxododecanoyl-[acp] => (3R)-3-Hydroxydodecanoyl-[acyl-carrier protein]. (3R)-3-Hydroxydodecanoyl-[acyl-carrier protein] + NADP+ <=> 3-Oxododecanoyl-[acp] + NADPH + H+ (R04964, EC 2.3.1.-). Catalysed by fatty acid synthase, bacteria type: fas.
(19) (3R)-3-Hydroxydodecanoyl-[acyl-carrier protein] => trans-Dodec-2-enoyl-[acp]. (3R)-3-Hydroxydodecanoyl-[acyl-carrier protein] <=> trans-Dodec-2-enoyl-[acp] + H2O (R04965, EC 2.3.1.-). Catalysed by fatty acid synthase, bacteria type: fas.
(20) trans-Dodec-2-enoyl-[acp] => Dodecanoyl-[acyl-carrier protein]. Dodecanoyl-[acyl-carrier protein] + NAD+ <=> trans-Dodec-2-enoyl-[acp] + NADH + H+ (R04724, EC 2.3.1.-). Catalysed by fatty acid synthase, bacteria type: fas.
(21) Dodecanoyl-[acyl-carrier protein] + Malonyl-[acyl-carrier protein] => 3-Oxotetradecanoyl-[acp]. Dodecanoyl-[acyl-carrier protein] + Malonyl-[acyl-carrier protein] <=> 3-Oxotetradecanoyl-[acp] + CO2 + Acyl-carrier protein (R04726, EC 2.3.1.-). Catalysed by fatty acid synthase, bacteria type: fas.
(22) 3-Oxotetradecanoyl-[acp] => (3R)-3-Hydroxytetradecanoyl-[acyl-carrier protein]. (3R)-3-Hydroxytetradecanoyl-[acyl-carrier protein] + NADP+ <=> 3-Oxotetradecanoyl-[acp] + NADPH + H+ (R04566, EC 2.3.1.-). Catalysed by fatty acid synthase, bacteria type: fas.
(23) (3R)-3-Hydroxytetradecanoyl-[acyl-carrier protein] => trans-Tetradec-2-enoyl-[acp]. (3R)-3-Hydroxytetradecanoyl-[acyl-carrier protein] <=> trans-Tetradec-2-enoyl-[acp] + H2O (R04568, EC 2.3.1.-). Catalysed by fatty acid synthase, bacteria type: fas.
(24) trans-Tetradec-2-enoyl-[acp] => Tetradecanoyl-[acp]. Tetradecanoyl-[acp] + NAD+ <=> trans-Tetradec-2-enoyl-[acp] + NADH + H+ (R04966, EC 2.3.1.-). Catalysed by fatty acid synthase, bacteria type: fas.
(25) Tetradecanoyl-[acp] + Malonyl-[acyl-carrier protein] => 3-Oxohexadecanoyl-[acp]. Tetradecanoyl-[acp] + Malonyl-[acyl-carrier protein] <=> 3-Oxohexadecanoyl-[acp] + CO2 + Acyl-carrier protein (R04968, EC 2.3.1.-). Catalysed by fatty acid synthase, bacteria type: fas.
(26) 3-Oxohexadecanoyl-[acp] => (3R)-3-Hydroxypalmitoyl-[acyl-carrier protein]. (3R)-3-Hydroxypalmitoyl-[acyl-carrier protein] + NADP+ <=> 3-Oxohexadecanoyl-[acp] + NADPH + H+ (R04543, EC 2.3.1.-). Catalysed by fatty acid synthase, bacteria type: fas.
(27) (3R)-3-Hydroxypalmitoyl-[acyl-carrier protein] => trans-Hexadec-2-enoyl-[acp]. (3R)-3-Hydroxypalmitoyl-[acyl-carrier protein] <=> trans-Hexadec-2-enoyl-[acp] + H2O (R04544, EC 2.3.1.-). Catalysed by fatty acid synthase, bacteria type: fas.
(28) trans-Hexadec-2-enoyl-[acp] => Hexadecanoyl-[acp]. Hexadecanoyl-[acp] + NAD+ <=> trans-Hexadec-2-enoyl-[acp] + NADH + H+ (R04969, EC 2.3.1.-). Catalysed by fatty acid synthase, bacteria type: fas.

Fatty acid biosynthesis, initiation (module M00082, partly present)
(1) Acetyl-CoA => Malonyl-CoA. ATP + Acetyl-CoA + HCO3- <=> ADP + Orthophosphate + Malonyl-CoA (R00742, EC 6.4.1.2). Catalysed by acetyl-CoA/propionyl-CoA/long-chain acyl-CoA carboxylase, biotin carboxylase, biotin carboxyl carrier protein: accBC (CDB402_0564).
(2) Malonyl-CoA => Malonyl-[acyl-carrier protein]. Malonyl-CoA + Acyl-carrier protein <=> CoA + Malonyl-[acyl-carrier protein] (R01626, EC 2.3.1.-). Catalysed by fatty acid synthase, bacteria type: fas.
(3) From the substrate of step 1: Acetyl-CoA => Acetyl-[acyl-carrier protein]. Acetyl-CoA + Acyl-carrier protein <=> CoA + Acetyl-[acyl-carrier protein] (R01624, EC 2.3.1.-). Catalysed by fatty acid synthase, bacteria type: fas.
(4) Acetyl-[acyl-carrier protein] + Malonyl-[acyl-carrier protein] => Acetoacetyl-[acp]. Reaction R04355 (fas), as in step 1 of module M00083.

Further reactions
3-Oxohexanoyl-CoA <=> Butanoyl-CoA + Acetyl-CoA. Acetyl-CoA + Butanoyl-CoA <=> CoA + 3-Oxohexanoyl-CoA (R01177, EC 2.3.1.9). Catalysed by acetyl-CoA C-acetyltransferase: fadA (CDB402_1986).
Acetoacetyl-CoA <=> Acetyl-CoA. 2 Acetyl-CoA <=> CoA + Acetoacetyl-CoA (R00238, EC 2.3.1.9). Catalysed by acetyl-CoA C-acetyltransferase: fadA.
Hexadecanoic acid => Palmitoyl-CoA. ATP + Hexadecanoic acid + CoA <=> AMP + Palmitoyl-CoA + Diphosphate (R01280, EC 6.2.1.3). Catalysed by long-chain-fatty-acid---CoA ligase: fadD6 (CDB402_0300), fadD7 (CDB402_0301), fadD2 (CDB402_1615).
Hexadecanoyl-[acp] => 3-Oxostearoyl-[acp]. Hexadecanoyl-[acp] + Malonyl-[acyl-carrier protein] <=> 3-Oxostearoyl-[acp] + Acyl-carrier protein + CO2 (R07762, EC 2.3.1.-). Catalysed by fatty acid synthase, bacteria type: fas.
3-Oxostearoyl-[acp] => (3R)-3-Hydroxyoctadecanoyl-[acyl-carrier protein]. 3-Oxostearoyl-[acp] + NADPH + H+ <=> (3R)-3-Hydroxyoctadecanoyl-[acyl-carrier protein] + NADP+ (R07763, EC 2.3.1.-). Catalysed by fatty acid synthase, bacteria type: fas.
(3R)-3-Hydroxyoctadecanoyl-[acyl-carrier protein] => (2E)-Octadecenoyl-[acp]. (3R)-3-Hydroxyoctadecanoyl-[acyl-carrier protein] <=> (2E)-Octadecenoyl-[acp] + H2O (R07764, EC 2.3.1.-). Catalysed by fatty acid synthase, bacteria type: fas.
(2E)-Octadecenoyl-[acp] => Octadecanoyl-[acyl-carrier protein]. (2E)-Octadecenoyl-[acp] + NADH + H+ <=> Octadecanoyl-[acyl-carrier protein] + NAD+ (R07765, EC 2.3.1.-). Catalysed by fatty acid synthase, bacteria type: fas.
Hexadecanoyl-[acp] => Palmitoyl-CoA. Hexadecanoyl-[acp] + CoA <=> Palmitoyl-CoA + Acyl-carrier protein (R10700, EC 2.3.1.-). Catalysed by fatty acid synthase, bacteria type: fas.
Links Stearoyl-CoA and Oleoyl-CoA. Stearoyl-CoA + NADPH + H+ + Oxygen <=> Oleoyl-CoA + NADP+ + 2 H2O (R12048, EC 1.14.19.-). Catalysed by NADPH-dependent stearoyl-CoA 9-desaturase: CDB402_0617; stearoyl-CoA 9-desaturase NADPH oxidoreductase: CDB402_0616.

Modules complete in this genome
beta-Oxidation, acyl-CoA synthesis (M00086)
Fatty acid biosynthesis, elongation (M00083)
